Biotin metabolism in Rhodoferax ferrireducens (strain DSM 15236 / ATCC BAA-621 / T118)
Subsystem of Path2Models BMID000000141118, a genome-scale metabolic model of Rhodoferax ferrireducens (strain DSM 15236 / ATCC BAA-621 / T118). It holds 15 reactions and 21 genes.
The model assigns no subsystems; reactions are grouped by the KEGG pathway of their KEGG reaction, so a group may be only a fragment of its pathway. Arrows are two-way because the pipeline did not curate directions.

1. Biotinyl-5'-AMP:apo-[carboxylase] ligase (AMP-forming), EC 6.3.4.10, 6.3.4.11, 6.3.4.15, 6.3.4.9
   H(+) + AMP + Holo-[carboxylase] ⇌ biotinyl-5'-AMP + Apo-[carboxylase]  (intracellular)
   Genes: Rfer_3953

2. biotin:CoA ligase (AMP-forming), EC 6.2.1.11, 6.3.4.10, 6.3.4.11, 6.3.4.15, 6.3.4.9
   H(+) + ATP + biotin ⇌ diphosphate(3-) + biotinyl-5'-AMP  (intracellular)
   Genes: Rfer_3953

3. R04869, EC 3.4.-.-
   2 H2O + Holo-[carboxylase] ⇌ Biocytin + 2 a peptide  (intracellular)
   Genes: Rfer_0135

4. 3-hydroxyglutaryl-[acp]-methyl-ester:NADP+ oxidoreductase, EC 1.1.1.100
   H(+) + NADPH + 3-Ketoglutaryl-[acp] methyl ester ⇌ NADP(+) + 3-Hydroxyglutaryl-[acp] methyl ester  (intracellular)
   Genes: Rfer_1638 or Rfer_1732 or Rfer_3136 or Rfer_3195 or Rfer_3586 or Rfer_3994 or Rfer_4047

5. 3-hydroxyglutaryl-[acp]-methyl-ester hydro-lyase, EC 4.2.1.59
   H2O + Enoylglutaryl-[acp] methyl ester ⇌ 3-Hydroxyglutaryl-[acp] methyl ester  (intracellular)
   Genes: Rfer_1999 or Rfer_4002

6. glutaryl-[acp]-methyl-ester:NADP+ oxidoreductase, EC 1.3.1.10
   H(+) + NADPH + Enoylglutaryl-[acp] methyl ester ⇌ NADP(+) + Glutaryl-[acp] methyl ester  (intracellular)
   Genes: Rfer_2127

7. glutaryl-[acp]-methyl-ester:malonyl-[acyl-carrier protein] C-acyltransferase (decarboxylating), EC 2.3.1.179, 2.3.1.41
   CO(2) + holo-[acyl-carrier protein] + 3-Ketopimeloyl-[acp] methyl ester ⇌ carboxyacetyl-[acyl-carrier protein] + Glutaryl-[acp] methyl ester  (intracellular)
   Genes: Rfer_3977 or Rfer_3984 or Rfer_1734 or Rfer_3139 or Rfer_3999 or Rfer_4001

8. S-adenosyl-L-methionine:malonyl-CoA O-methyltransferase, EC 2.1.1.197
   H(+) + S-adenosyl-L-homocysteine + Malonyl-[acp] methyl ester ⇌ S-adenosyl-L-methionine + carboxyacetyl-[acyl-carrier protein]  (intracellular)
   Genes: Rfer_1679

9. dethiobiotin:sulfur sulfurtransferase, EC 2.8.1.6
   2 H(+) + dethiobiotin(1-) + 2 S-adenosyl-L-methionine + 2 e(-) + a sulfur acceptor ⇌ biotin + 2 5'-deoxyadenosine + 2 L-methionine zwitterion  (intracellular)
   Genes: Rfer_2292

10. S-Adenosyl-L-methionine:8-amino-7-oxononanoate aminotransferase, EC 2.6.1.62
   8-amino-7-oxononanoic acid zwitterion + S-adenosyl-L-methionine ⇌ 7,8-diaminononanoate cation + S-adenosyl-4-methylthio-2-oxobutanoate  (intracellular)
   Genes: MetaCyc_GHU9_375_MONOMER

11. 7,8-Diaminononanoate:carbon-dioxide cyclo-ligase, EC 6.3.3.3
   3 H(+) + dethiobiotin(1-) + ADP + phosphate ⇌ 7,8-diaminononanoate cation + CO(2) + ATP  (intracellular)

12. malonyl-[acyl-carrier protein]-methyl-ester:malonyl-[acyl-carrier protein] C-acyltransferase, EC 2.3.1.179, 2.3.1.41
   CO(2) + holo-[acyl-carrier protein] + 3-Ketoglutaryl-[acp] methyl ester ⇌ carboxyacetyl-[acyl-carrier protein] + Malonyl-[acp] methyl ester  (intracellular)
   Genes: Rfer_3977 or Rfer_3984 or Rfer_1734 or Rfer_3139 or Rfer_3999 or Rfer_4001

13. 3-hydroxypimeloyl-[acp]-methyl-ester:NADP+ oxidoreductase, EC 1.1.1.100
   H(+) + NADPH + 3-Ketopimeloyl-[acp] methyl ester ⇌ NADP(+) + 3-Hydroxypimeloyl-[acp] methyl ester  (intracellular)
   Genes: Rfer_1638 or Rfer_1732 or Rfer_3136 or Rfer_3195 or Rfer_3586 or Rfer_3994 or Rfer_4047

14. 3-hydroxypimeloyl-[acp]-methyl-ester hydro-lyase, EC 4.2.1.59
   H2O + Enoylpimeloyl-[acp] methyl ester ⇌ 3-Hydroxypimeloyl-[acp] methyl ester  (intracellular)
   Genes: Rfer_1999 or Rfer_4002

15. pimelyl-[acyl-carrier protein]-methyl-ester:NADP+ oxidoreductase, EC 1.3.1.10
   H(+) + NADPH + Enoylpimeloyl-[acp] methyl ester ⇌ Pimelyl-[acyl-carrier protein] methyl ester + NADP(+)  (intracellular)
   Genes: Rfer_2127